# Pantothenate and CoA biosynthesis - Pseudomonas sp. NyZ201
KEGG pathway psny00770
Organism: Pseudomonas sp. NyZ201 (Prokaryotes > Bacteria > other Gammaproteobacteria > Pseudomonas)
The steps and any description are KEGG's general ones. This genome's genes are matched to them by orthology.
Only part of this genome's gene assignments is listed here.
Class: Metabolism > Metabolism of cofactors and vitamins

## Reactions
  3-Methyl-2-oxobutanoic acid => 2-Dehydropantoate. 5,10-Methylenetetrahydrofolate + 3-Methyl-2-oxobutanoic acid + H2O <=> Tetrahydrofolate + 2-Dehydropantoate (R01226, EC 2.1.2.11). Catalysed by 3-methyl-2-oxobutanoate hydroxymethyltransferase: panB (ACPFMA_04180).
  Pantetheine 4'-phosphate <=> Dephospho-CoA. ATP + Pantetheine 4'-phosphate <=> Diphosphate + Dephospho-CoA (R03035, EC 2.7.7.3). Catalysed by pantetheine-phosphate adenylyltransferase: coaD (ACPFMA_01365).
  (R)-Pantoate + beta-Alanine => Pantothenate. ATP + (R)-Pantoate + beta-Alanine <=> AMP + Diphosphate + Pantothenate (R02473, EC 6.3.2.1). Catalysed by pantoate--beta-alanine ligase: panC (ACPFMA_04175).
  Dephospho-CoA => CoA. ATP + Dephospho-CoA <=> ADP + CoA (R00130, EC 2.7.1.24). Catalysed by dephospho-CoA kinase: coaE (ACPFMA_04500).
  Pantetheine 4'-phosphate <=> Dephospho-CoA. Dephospho-CoA + H2O <=> Pantetheine 4'-phosphate + AMP (R03036, EC 3.6.1.9). Catalysed by nucleoside triphosphate diphosphatase: mazG (ACPFMA_06915).
  Pyruvate => (S)-2-Acetolactate. (S)-2-Acetolactate + CO2 <=> 2 Pyruvate (R00226, EC 2.2.1.6). Catalysed by acetolactate synthase I/III small subunit: ilvN (ACPFMA_04290).
  (S)-2-Acetolactate => (R)-2,3-Dihydroxy-3-methylbutanoate. (R)-2,3-Dihydroxy-3-methylbutanoate + NADP+ <=> (S)-2-Acetolactate + NADPH + H+ (R04439, EC 1.1.1.86). Catalysed by ketol-acid reductoisomerase: ilvC (ACPFMA_04295).
  (R)-2,3-Dihydroxy-3-methylbutanoate => 3-Methyl-2-oxobutanoic acid. (R)-2,3-Dihydroxy-3-methylbutanoate <=> 3-Methyl-2-oxobutanoic acid + H2O (R04441, EC 4.2.1.9). Catalysed by dihydroxy-acid dehydratase: ilvD (ACPFMA_01330).

## Modules complete in this genome
  Valine/isoleucine biosynthesis, pyruvate => valine / 2-oxobutanoate => isoleucine (M00019)
  Coenzyme A biosynthesis, pantothenate => CoA (M00120)
